AGORA2 Escherichia coli TX1999: Lipopolysaccharide biosynthesis
Organism: Escherichia coli TX1999
30 reactions and 20 genes.

reaction | equation | compartment | EC | gene rule | PMID
KDOPSr: 3-deoxy-D-manno-octulosonic-acid 8-phosphate synthease, reversible | D-Arabinose 5-phosphate + H2O + Phosphoenolpyruvate <=> 3-Deoxy-D-manno-octulosonate 8-phosphate + phosphate | cytosol | 2.5.1.55 | BC80_RS15585 | -
KDOPP: 3-deoxy-manno-octulosonate-8-phosphatase | H2O + 3-Deoxy-D-manno-octulosonate 8-phosphate => 3-Deoxy-D-manno-2-octulosonate + phosphate | cytosol | 3.1.3.45 | BC80_RS06835 | -
KDOCT2: 3-deoxy-manno-octulosonate cytidylyltransferase | CTP + 3-Deoxy-D-manno-2-octulosonate => CMP-3-deoxy-D-manno-octulosonate + Diphosphate | cytosol | 2.7.7.38 | BC80_RS19125 | -
CDOSKT: 3-deoxy-D-manno-octulosonic acid transferase | CMP-3-deoxy-D-manno-octulosonate + KDO-lipid IV(A) <=> CMP + H+ + KDO(2)-lipid IV(A) | cytosol | 2.4.99.13 | - | -
EDTXS1: Endotoxin Synthesis (lauroyl transferase) | Dodecanoyl-ACP (n-C12:0ACP) + KDO(2)-lipid IV(A) => acyl carrier protein + KDO(2)-lipid IV(A) with laurate | cytosol | 2.3.1.- | BC80_RS14230 or BC80_RS18490 or BC80_RS11210 | -
EDTXS2: Endotoxin Synthesis (myristoyl transferase) | KDO(2)-lipid IV(A) with laurate + Myristoyl-ACP (n-C14:0ACP) => acyl carrier protein + KDO(2)-lipid (A) | cytosol | 2.3.1.- | - | -
HEPT1: heptosyltransferase I (LPS core synthesis) | ADP-L-glycero-D-manno-heptose + KDO(2)-lipid (A) => ADP + H+ + heptosyl-kdo2-lipidA | cytosol | 2.4.1.- | BC80_RS04900 | -
HEPT2: heptosyltransferase II (LPS core synthesis) | ADP-L-glycero-D-manno-heptose + heptosyl-kdo2-lipidA => ADP + H+ + heptosyl-heptosyl-kdo2-lipidA | cytosol | 2.4.1.- | BC80_RS04905 | -
HEPK1: LPS heptose kinase I (LPS core synthesis) | ATP + heptosyl-heptosyl-kdo2-lipidA => ADP + H+ + phospho-heptosyl-heptosyl-kdo2-lipidA | cytosol | 2.7.1.166 | BC80_RS04865 | -
HEPT3: heptosyltransferase III (LPS core synthesis) | ADP-L-glycero-D-manno-heptose + phospho-heptosyl-heptosyl-kdo2-lipidA => ADP + H+ + heptosyl-phospho-heptosyl-heptosyl-kdo2-lipidA | cytosol | 2.4.1.- | BC80_RS04855 | -
HEPK2: LPS heptose kinase II (LPS core synthesis) | ATP + heptosyl-phospho-heptosyl-heptosyl-kdo2-lipidA => ADP + H+ + phospho-heptosyl-phospho-heptosyl-heptosyl-kdo2-lipidA | cytosol | 2.7.1.167 | BC80_RS04880 | -
MOAT3C: 3-deoxy-D-manno-octulosonic acid transferase III (LPS core biosynthesis) | CMP-3-deoxy-D-manno-octulosonate + phospho-heptosyl-phospho-heptosyl-heptosyl-kdo2-lipidA => CMP + H+ + kdo-phospho-heptosyl-phospho-heptosyl-heptosyl-kdo2-lipidA | cytosol | 2.4.99.12 | - | -
RHAT1: rhamnosyltransferase I (LPS core biosynthesis) | dTDP-L-rhamnose + kdo-phospho-heptosyl-phospho-heptosyl-heptosyl-kdo2-lipidA => dTDP + H+ + inner core oligosaccharide lipid A (E coli) | cytosol | 2.4.1.- | - | -
GLCTR1: glucosyltransferase I (LPS core synthesis) | inner core oligosaccharide lipid A (E coli) + UDPglucose => glucosyl-inner core oligosaccharide lipid A + H+ + UDP | cytosol | 2.4.1.- | BC80_RS04860 | -
GALT1: galactosyltransferase I (LPS core synthesis) | glucosyl-inner core oligosaccharide lipid A + UDPglucose => galactosyl-glucosyl-inner core oligosaccharide lipid A + H+ + UDP | cytosol | 2.4.1.- | - | -
GLCTR2: glucosyltransferase II (LPS core synthesis) | galactosyl-glucosyl-inner core oligosaccharide lipid A + UDPglucose => glucosyl-galactosyl-glucosyl-inner core oligosaccharide lipid A + H+ + UDP | cytosol | 2.4.1.- | - | -
GLCTR3: glucosyltransferase III (LPS core synthesis) | glucosyl-galactosyl-glucosyl-inner core oligosaccharide lipid A + UDPglucose => glucosyl-glucosyl-galactosyl-glucosyl-inner core oligosaccharide lipid A + H+ + UDP | cytosol | 2.4.1.- | BC80_RS04885 | -
HEPT4: heptosyltransferase IV (LPS core synthesis) | ADP-L-glycero-D-manno-heptose + glucosyl-glucosyl-galactosyl-glucosyl-inner core oligosaccharide lipid A => ADP + core oligosaccharide lipid A + H+ | cytosol | 2.4.1.56 | - | -
MOAT: 3-deoxy-D-manno-octulosonic acid transferase | CMP-3-deoxy-D-manno-octulosonate + 2,3,23-Tetrakis(beta-hydroxymyristoyl)-D-glucosaminyl-1,6-beta-D-glucosamine 1,4-bisphosphate => CMP + H+ + KDO-lipid IV(A) | cytosol | 2.4.99.12 | - | -
S7PIr: sedoheptulose 7-phosphate isomerase (reversible) | Sedoheptulose 7-phosphate <=> D-Glycero-D-manno-heptose 7-phosphate | cytosol | 5.3.1.- | - | -
GMHEPK: D-glycero-D-manno-heptose 7-phosphate kinase | ATP + D-Glycero-D-manno-heptose 7-phosphate => ADP + D-Glycero-D-manno-heptose 1,7-bisphosphate + H+ | cytosol | 2.7.1.167, 2.7.7.70 | - | -
GMHEPPA: D-glycero-D-manno-heptose 1,7-bisphosphate phosphatase | D-Glycero-D-manno-heptose 1,7-bisphosphate + H2O => D-Glycero-D-manno-heptose 1-phosphate + phosphate | cytosol | 3.1.3.82, 3.1.3.83 | BC80_RS22520 | -
GMHEPAT: D-glycero-D-manno-hepose 1-phosphate adenyltransferase | ATP + D-Glycero-D-manno-heptose 1-phosphate + H+ => ADP-D-glycero-D-manno-heptose + Diphosphate | cytosol | 2.7.1.167, 2.7.7.70 | - | -
AGMHE: ADP-D-glycero-D-manno-heptose epimerase | ADP-D-glycero-D-manno-heptose => ADP-L-glycero-D-manno-heptose | cytosol | 5.1.3.20 | BC80_RS04910 | -
TDPDRRr: dTDP-4-dehydrorhamnose reductase, reversible | dTDP-4-dehydro-6-deoxy-L-mannose(2-) + H+ + NADPH <=> dTDP-L-rhamnose + NADP+ | cytosol | 1.1.1.133 | - | -
UHGADA: UDP-3-O-acetylglucosamine deacetylase | H2O + UDP-3-O-(3-hydroxytetradecanoyl)-N-acetylglucosamine => Acetate + UDP-3-O-(3-hydroxytetradecanoyl)-D-glucosamine | cytosol | 3.5.1.108 | BC80_RS23030 | -
U23GAAT: UDP-3-O-(3-hydroxymyristoyl)glucosamine acyltransferase | (R)-3-Hydroxytetradecanoyl-[acyl-carrier protein] + UDP-3-O-(3-hydroxytetradecanoyl)-D-glucosamine => acyl carrier protein + H+ + UDP-2,3-bis(3-hydroxytetradecanoyl)glucosamine | cytosol | 2.3.1.191 | BC80_RS22630 | -
LPADSS: Lipid A disaccaride synthase | 2,3-Bis(3-hydroxytetradecanoyl)-beta-D-glucosaminyl 1-phosphate + UDP-2,3-bis(3-hydroxytetradecanoyl)glucosamine => H+ + Lipid A Disaccharide + UDP | cytosol | 2.4.1.182 | BC80_RS22615 | -
TDSK: Tetraacyldisaccharide 4kinase | ATP + Lipid A Disaccharide => ADP + H+ + 2,3,23-Tetrakis(beta-hydroxymyristoyl)-D-glucosaminyl-1,6-beta-D-glucosamine 1,4-bisphosphate | cytosol | 2.7.1.130 | BC80_RS19140 | -
USHD: UDP-sugar hydrolase | H2O + UDP-2,3-bis(3-hydroxytetradecanoyl)glucosamine => 2 H+ + 2,3-Bis(3-hydroxytetradecanoyl)-beta-D-glucosaminyl 1-phosphate + UMP | cytosol | 3.6.1.45 | BC80_RS20970 | -